One subsystem of 28118.6 (emmamglass/PATHGENN), a genome-scale metabolic model of Odoribacter splanchnicus: 4 reactions and 4 genes.
The model file names no subsystems; reactions are grouped by the subsystem or pathway that their identifiers have in BiGG, VMH, KEGG or MetaCyc, so a group may be only a fragment of its pathway.
The model names genes by KEGG entries, such as pet:PEIBARAKI_5941. These are probably homologs, not this organism's own genes.

1. D-Chiro-Inositol:Nad+ Oxidoreductase, EC 1.1.1.18, 1.1.1.369
   (+)-chiro-inositol + NAD <-> (2R,3R,4S,5S,6R)-2,3,4,5,6-pentahydroxycyclohexanone + NADH + H+  (cytosol)
   Genes: pet:PEIBARAKI_5941 or bfa:Bfae_00380

2. scyllo-inositol:NADP+ oxidoreductase, EC 1.1.1.-, 1.1.1.371
   scyllo-Inositol + NADP <-> NADPH + H+ + 2-Inosose  (cytosol)
   Genes: osp:Odosp_2769

3. 1D-myo-Inositol 1-phosphate phosphohydrolase, EC 3.1.3.25
   Inositol 1-phosphate + H2O -> Phosphate + L-Inositol  (cytosol)
   Genes: osp:Odosp_0598

4. 1D-myo-Inositol 4-phosphate phosphohydrolase, EC 3.1.3.25
   Inositol 4-phosphate + H2O -> Phosphate + L-Inositol  (cytosol)
   Genes: osp:Odosp_0598

Genes: pet:PEIBARAKI_5941, bfa:Bfae_00380, osp:Odosp_2769, osp:Odosp_0598

Subsystem: Inositol phosphate metabolism